# 2-Oxocarboxylic acid metabolism - Pochonia chlamydosporia
KEGG pathway pchm01210
Organism: Pochonia chlamydosporia (Eukaryotes > Fungi > Ascomycetes > Sordariomycetes)
The steps and any description are KEGG's general ones. This genome's genes are matched to them by orthology.
Only part of this genome's gene assignments is listed here.
Class: Pathway map

Valine/isoleucine biosynthesis, pyruvate => valine / 2-oxobutanoate => isoleucine (module M00019, complete in this genome)
1. Pyruvate => (S)-2-Acetolactate. (S)-2-Acetolactate + CO2 <=> 2 Pyruvate (R00226, EC 2.2.1.6). Catalysed by acetolactate synthase I/II/III large subunit: VFPPC_05426, VFPPC_09944; acetolactate synthase I/III small subunit: VFPPC_12894.
2. (S)-2-Acetolactate <=> 3-Hydroxy-3-methyl-2-oxobutanoic acid (R05071, EC 1.1.1.86). Catalysed by ketol-acid reductoisomerase: VFPPC_07402.
3. 3-Hydroxy-3-methyl-2-oxobutanoic acid => (R)-2,3-Dihydroxy-3-methylbutanoate. (R)-2,3-Dihydroxy-3-methylbutanoate + NADP+ <=> 3-Hydroxy-3-methyl-2-oxobutanoic acid + NADPH + H+ (R04440, EC 1.1.1.86). Catalysed by ketol-acid reductoisomerase: VFPPC_07402.
* Alternative to steps 2-3: (S)-2-Acetolactate => (R)-2,3-Dihydroxy-3-methylbutanoate. (R)-2,3-Dihydroxy-3-methylbutanoate + NADP+ <=> (S)-2-Acetolactate + NADPH + H+ (R04439, EC 1.1.1.86). Catalysed by ketol-acid reductoisomerase: VFPPC_07402.
4. (R)-2,3-Dihydroxy-3-methylbutanoate => 3-Methyl-2-oxobutanoic acid. (R)-2,3-Dihydroxy-3-methylbutanoate <=> 3-Methyl-2-oxobutanoic acid + H2O (R04441, EC 4.2.1.9). Catalysed by dihydroxy-acid dehydratase: VFPPC_01207, VFPPC_07870.
5. 3-Methyl-2-oxobutanoic acid <=> L-Valine. L-Valine + 2-Oxoglutarate <=> 3-Methyl-2-oxobutanoic acid + L-Glutamate (R01214, EC 2.6.1.42). Catalysed by branched-chain amino acid aminotransferase: VFPPC_00078, VFPPC_01593, VFPPC_03820, VFPPC_07495, VFPPC_09280.
6. New starting compound: 2-Oxobutanoate => (S)-2-Aceto-2-hydroxybutanoate. Pyruvate + 2-Oxobutanoate <=> (S)-2-Aceto-2-hydroxybutanoate + CO2 (R08648, EC 2.2.1.6). Catalysed by acetolactate synthase I/II/III large subunit: VFPPC_05426, VFPPC_09944; acetolactate synthase I/III small subunit: VFPPC_12894.
7. (S)-2-Aceto-2-hydroxybutanoate <=> (R)-3-Hydroxy-3-methyl-2-oxopentanoate (R05069, EC 1.1.1.86). Catalysed by ketol-acid reductoisomerase: VFPPC_07402.
8. (R)-3-Hydroxy-3-methyl-2-oxopentanoate => (R)-2,3-Dihydroxy-3-methylpentanoate. (R)-2,3-Dihydroxy-3-methylpentanoate + NADP+ <=> (R)-3-Hydroxy-3-methyl-2-oxopentanoate + NADPH + H+ (R05068, EC 1.1.1.86). Catalysed by ketol-acid reductoisomerase: VFPPC_07402.
9. (R)-2,3-Dihydroxy-3-methylpentanoate => (S)-3-Methyl-2-oxopentanoic acid. (R)-2,3-Dihydroxy-3-methylpentanoate <=> (S)-3-Methyl-2-oxopentanoic acid + H2O (R05070, EC 4.2.1.9). Catalysed by dihydroxy-acid dehydratase: VFPPC_01207, VFPPC_07870.
10. (S)-3-Methyl-2-oxopentanoic acid <=> L-Isoleucine. L-Isoleucine + 2-Oxoglutarate <=> (S)-3-Methyl-2-oxopentanoic acid + L-Glutamate (R02199, EC 2.6.1.42). Catalysed by branched-chain amino acid aminotransferase: VFPPC_00078, VFPPC_01593, VFPPC_03820, VFPPC_07495, VFPPC_09280.

Citrate cycle, first carbon oxidation, oxaloacetate => 2-oxoglutarate (module M00010, complete in this genome)
1. Oxaloacetate + Acetyl-CoA => Citrate. Citrate + CoA <=> Acetyl-CoA + H2O + Oxaloacetate (R00351, EC 2.3.3.1). Catalysed by citrate synthase: VFPPC_06359, VFPPC_16680.
2. Citrate => Isocitrate. Citrate <=> cis-Aconitate + H2O (R01325, EC 4.2.1.3). Catalysed by aconitate hydratase: VFPPC_08210. Then: Isocitrate <=> cis-Aconitate + H2O (R01900, EC 4.2.1.3). Catalysed by aconitate hydratase: VFPPC_08210. Alternatively: Citrate <=> Isocitrate (R01324, EC 4.2.1.3). Catalysed by aconitate hydratase: VFPPC_08210.
3. Isocitrate => 2-Oxoglutarate. Isocitrate + NADP+ <=> Oxalosuccinate + NADPH + H+ (R01899, EC 1.1.1.42). Catalysed by isocitrate dehydrogenase: VFPPC_09454. Then: Oxalosuccinate <=> 2-Oxoglutarate + CO2 (R00268, EC 1.1.1.42). Catalysed by isocitrate dehydrogenase: VFPPC_09454. Alternatively: Isocitrate + NADP+ <=> 2-Oxoglutarate + CO2 + NADPH + H+ (R00267, EC 1.1.1.42). Catalysed by isocitrate dehydrogenase: VFPPC_09454. Alternatively: Isocitrate + NAD+ <=> 2-Oxoglutarate + CO2 + NADH + H+ (R00709, EC 1.1.1.41). Catalysed by isocitrate dehydrogenase (NAD+): VFPPC_03692, VFPPC_04912.

Ornithine biosynthesis, glutamate => ornithine (module M00028, complete in this genome)
1. L-Glutamate => N-Acetyl-L-glutamate. Acetyl-CoA + L-Glutamate <=> CoA + N-Acetyl-L-glutamate (R00259, EC 2.3.1.1). Catalysed by glutamate N-acetyltransferase / amino-acid N-acetyltransferase: VFPPC_13942.
2. N-Acetyl-L-glutamate => N-Acetyl-L-glutamate 5-phosphate. ATP + N-Acetyl-L-glutamate <=> ADP + N-Acetyl-L-glutamate 5-phosphate (R02649, EC 2.7.2.8). Catalysed by N-acetyl-gamma-glutamyl-phosphate reductase / acetylglutamate kinase: VFPPC_08615.
3. N-Acetyl-L-glutamate 5-phosphate => N-Acetyl-L-glutamate 5-semialdehyde. N-Acetyl-L-glutamate 5-semialdehyde + Orthophosphate + NADP+ <=> N-Acetyl-L-glutamate 5-phosphate + NADPH + H+ (R03443, EC 1.2.1.38). Catalysed by N-acetyl-gamma-glutamyl-phosphate reductase / acetylglutamate kinase: VFPPC_08615.
4. N-Acetyl-L-glutamate 5-semialdehyde => N-Acetylornithine. N-Acetylornithine + 2-Oxoglutarate <=> N-Acetyl-L-glutamate 5-semialdehyde + L-Glutamate (R02283, EC 2.6.1.11). Catalysed by acetylornithine aminotransferase: VFPPC_02103.
5. N-Acetylornithine => L-Ornithine. N-Acetylornithine + H2O <=> Acetate + L-Ornithine (R00669, EC 3.5.1.16). Catalysed by acetylornithine deacetylase: VFPPC_03653. Alternatively: N-Acetylornithine + L-Glutamate <=> L-Ornithine + N-Acetyl-L-glutamate (R02282, EC 2.3.1.35). Catalysed by glutamate N-acetyltransferase / amino-acid N-acetyltransferase: VFPPC_13942.

Leucine biosynthesis, 2-oxoisovalerate => 2-oxoisocaproate (module M00432, complete in this genome)
1. 3-Methyl-2-oxobutanoic acid + Acetyl-CoA => alpha-Isopropylmalate. alpha-Isopropylmalate + CoA <=> Acetyl-CoA + 3-Methyl-2-oxobutanoic acid + H2O (R01213, EC 2.3.3.13). Catalysed by 2-isopropylmalate synthase: VFPPC_11433, VFPPC_17805.
2. alpha-Isopropylmalate => (2R,3S)-3-Isopropylmalate. alpha-Isopropylmalate <=> 2-Isopropylmaleate + H2O (R03968, EC 4.2.1.33). Catalysed by 3-isopropylmalate dehydratase: VFPPC_03922. Then: (2R,3S)-3-Isopropylmalate <=> 2-Isopropylmaleate + H2O (R04001, EC 4.2.1.33). Catalysed by 3-isopropylmalate dehydratase: VFPPC_03922.
3. (2R,3S)-3-Isopropylmalate => 4-Methyl-2-oxopentanoate. (2R,3S)-3-Isopropylmalate + NAD+ <=> (2S)-2-Isopropyl-3-oxosuccinate + NADH + H+ (R04426, EC 1.1.1.85). Catalysed by 3-isopropylmalate dehydrogenase: VFPPC_02609, VFPPC_04831. Then: 4-Methyl-2-oxopentanoate + CO2 <=> (2S)-2-Isopropyl-3-oxosuccinate (R01652). Non-enzymatic.

Lysine biosynthesis, 2-oxoglutarate => 2-oxoadipate (module M00433, complete in this genome)
1. 2-Oxoglutarate + Acetyl-CoA => (R)-2-Hydroxybutane-1,2,4-tricarboxylate. Acetyl-CoA + H2O + 2-Oxoglutarate <=> (R)-2-Hydroxybutane-1,2,4-tricarboxylate + CoA (R00271, EC 2.3.3.14). Catalysed by homocitrate synthase: VFPPC_01004, VFPPC_01351.
2. (R)-2-Hydroxybutane-1,2,4-tricarboxylate => (Z)-But-1-ene-1,2,4-tricarboxylate. Reaction R03444.
3. (Z)-But-1-ene-1,2,4-tricarboxylate => Homoisocitrate. Homoisocitrate <=> (Z)-But-1-ene-1,2,4-tricarboxylate + H2O (R04371, EC 4.2.1.36). Catalysed by homoaconitate hydratase: VFPPC_00805.
4. Homoisocitrate => 2-Oxoadipate. Homoisocitrate + NAD+ <=> 2-Oxoadipate + CO2 + NADH + H+ (R01934, EC 1.1.1.87). Catalysed by homoisocitrate dehydrogenase: VFPPC_01118.

Further reactions
* D-erythro-3-Methylmalate => 2-Oxobutanoate. 2-Oxobutanoate + CO2 + NADH + H+ <=> D-erythro-3-Methylmalate + NAD+ (R00994, EC 1.1.1.85). Catalysed by 3-isopropylmalate dehydrogenase: VFPPC_02609, VFPPC_04831.
* L-Aspartate => 4-Phospho-L-aspartate. ATP + L-Aspartate <=> ADP + 4-Phospho-L-aspartate (R00480, EC 2.7.2.4). Catalysed by aspartate kinase: VFPPC_09812.
* 4-Phospho-L-aspartate => L-Aspartate 4-semialdehyde. L-Aspartate 4-semialdehyde + Orthophosphate + NADP+ <=> 4-Phospho-L-aspartate + NADPH + H+ (R02291, EC 1.2.1.11). Catalysed by aspartate-semialdehyde dehydrogenase: VFPPC_04712.
* 2-Oxoglutarate <=> L-Glutamate. L-Alanine + 2-Oxoglutarate <=> Pyruvate + L-Glutamate (R00258, EC 2.6.1.2). Catalysed by alanine transaminase: VFPPC_01427.
* Links 2-Oxoglutarate + L-Phenylalanine and L-Glutamate + Phenylpyruvate. L-Phenylalanine + 2-Oxoglutarate <=> Phenylpyruvate + L-Glutamate (R00694, EC 2.6.1.1, 2.6.1.5, 2.6.1.57). Catalysed by aromatic amino acid aminotransferase I / 2-aminoadipate transaminase: VFPPC_16183; aspartate aminotransferase, cytoplasmic: VFPPC_05231; aspartate aminotransferase, mitochondrial: VFPPC_01086.
* Links 2-Oxoglutarate + L-Tyrosine and L-Glutamate + 3-(4-Hydroxyphenyl)pyruvate. L-Tyrosine + 2-Oxoglutarate <=> 3-(4-Hydroxyphenyl)pyruvate + L-Glutamate (R00734, EC 2.6.1.1, 2.6.1.5, 2.6.1.57). Catalysed by aromatic amino acid aminotransferase I / 2-aminoadipate transaminase: VFPPC_16183; aspartate aminotransferase, cytoplasmic: VFPPC_05231; aspartate aminotransferase, mitochondrial: VFPPC_01086.
* 2-Oxoglutarate => Succinyl-CoA. 2-Oxoglutarate + CoA + NAD+ <=> Succinyl-CoA + CO2 + NADH + H+ (R08549, EC 1.2.1.105). Catalysed by 2-oxoglutarate dehydrogenase E1 component: VFPPC_03490; dihydrolipoyl dehydrogenase: VFPPC_08178; 2-oxoglutarate dehydrogenase E2 component (dihydrolipoamide succinyltransferase): VFPPC_08194.
* Homoisocitrate => Oxaloglutarate. Homoisocitrate + NAD+ <=> Oxaloglutarate + NADH + H+ (R04862, EC 1.1.1.87). Catalysed by homoisocitrate dehydrogenase: VFPPC_01118.
* Oxaloglutarate => 2-Oxoadipate. Oxaloglutarate <=> 2-Oxoadipate + CO2 (R01936, EC 1.1.1.87). Catalysed by homoisocitrate dehydrogenase: VFPPC_01118.
* 2-Oxoadipate => Glutaryl-CoA. 2-Oxoadipate + CoA + NAD+ <=> Glutaryl-CoA + CO2 + NADH + H+ (R01933, EC 1.2.1.-). Catalysed by dihydrolipoyl dehydrogenase: VFPPC_08178; 2-oxoglutarate dehydrogenase E2 component (dihydrolipoamide succinyltransferase): VFPPC_08194.
* 2-Oxoadipate <=> L-2-Aminoadipate. L-2-Aminoadipate + 2-Oxoglutarate <=> 2-Oxoadipate + L-Glutamate (R01939, EC 2.6.1.39). Catalysed by aromatic amino acid aminotransferase I / 2-aminoadipate transaminase: VFPPC_16183.
* Pyruvate => Acetyl-CoA. Pyruvate + CoA + NAD+ <=> Acetyl-CoA + CO2 + NADH + H+ (R00209, EC 1.2.1.104). Catalysed by pyruvate dehydrogenase E1 component subunit alpha: VFPPC_04435; pyruvate dehydrogenase E1 component subunit beta: VFPPC_06614; dihydrolipoyl dehydrogenase: VFPPC_08178; pyruvate dehydrogenase E2 component (dihydrolipoyllysine-residue acetyltransferase): VFPPC_07136.
* 3-Methyl-2-oxobutanoic acid => 2-Methylpropanoyl-CoA. 3-Methyl-2-oxobutanoic acid + CoA + NAD+ <=> 2-Methylpropanoyl-CoA + CO2 + NADH + H+ (R01210, EC 1.2.1.25). Catalysed by 2-oxoisovalerate dehydrogenase E1 component subunit alpha: VFPPC_01717; 2-oxoisovalerate dehydrogenase E1 component subunit beta: VFPPC_01477; dihydrolipoyl dehydrogenase: VFPPC_08178; 2-oxoisovalerate dehydrogenase E2 component (dihydrolipoyl transacylase): VFPPC_00562.
* 2-Oxobutanoate <=> (S)-2-Aminobutanoate. (S)-2-Aminobutanoate + 2-Oxoglutarate <=> 2-Oxobutanoate + L-Glutamate (R10991, EC 2.6.1.42). Catalysed by branched-chain amino acid aminotransferase: VFPPC_00078, VFPPC_01593, VFPPC_03820, VFPPC_07495, VFPPC_09280.
* (S)-3-Methyl-2-oxopentanoic acid => (S)-2-Methylbutanoyl-CoA. (S)-3-Methyl-2-oxopentanoic acid + CoA + NAD+ <=> (S)-2-Methylbutanoyl-CoA + CO2 + NADH + H+ (R03171, EC 1.2.1.25). Catalysed by 2-oxoisovalerate dehydrogenase E1 component subunit alpha: VFPPC_01717; 2-oxoisovalerate dehydrogenase E1 component subunit beta: VFPPC_01477; dihydrolipoyl dehydrogenase: VFPPC_08178; 2-oxoisovalerate dehydrogenase E2 component (dihydrolipoyl transacylase): VFPPC_00562.
* Oxaloacetate <=> L-Aspartate. L-Aspartate + 2-Oxoglutarate <=> Oxaloacetate + L-Glutamate (R00355, EC 2.6.1.1). Catalysed by aspartate aminotransferase, cytoplasmic: VFPPC_05231; aspartate aminotransferase, mitochondrial: VFPPC_01086.
* alpha-Isopropylmalate => (2R,3S)-3-Isopropylmalate. (2R,3S)-3-Isopropylmalate <=> alpha-Isopropylmalate (R10170, EC 4.2.1.33). Catalysed by 3-isopropylmalate dehydratase: VFPPC_03922.
* (2R,3S)-3-Isopropylmalate => 4-Methyl-2-oxopentanoate. (2R,3S)-3-Isopropylmalate + NAD+ <=> 4-Methyl-2-oxopentanoate + CO2 + NADH + H+ (R10052, EC 1.1.1.85). Catalysed by 3-isopropylmalate dehydrogenase: VFPPC_02609, VFPPC_04831.
* 4-Methyl-2-oxopentanoate <=> L-Leucine. L-Leucine + 2-Oxoglutarate <=> 4-Methyl-2-oxopentanoate + L-Glutamate (R01090, EC 2.6.1.42). Catalysed by branched-chain amino acid aminotransferase: VFPPC_00078, VFPPC_01593, VFPPC_03820, VFPPC_07495, VFPPC_09280.
* 4-Methyl-2-oxopentanoate => 3-Methylbutanoyl-CoA. 4-Methyl-2-oxopentanoate + CoA + NAD+ <=> 3-Methylbutanoyl-CoA + CO2 + NADH + H+ (R01651, EC 1.2.1.25). Catalysed by 2-oxoisovalerate dehydrogenase E1 component subunit alpha: VFPPC_01717; 2-oxoisovalerate dehydrogenase E1 component subunit beta: VFPPC_01477; dihydrolipoyl dehydrogenase: VFPPC_08178; 2-oxoisovalerate dehydrogenase E2 component (dihydrolipoyl transacylase): VFPPC_00562.
* L-Alanine <=> Pyruvate. L-Alanine + Glyoxylate <=> Pyruvate + Glycine (R00369, EC 2.6.1.44). Catalysed by alanine-glyoxylate transaminase / serine-glyoxylate transaminase / serine-pyruvate transaminase: VFPPC_12954.
* Links 2-Oxo-5-methylthiopentanoic acid and Homomethionine. 2-Oxo-5-methylthiopentanoic acid + L-Amino acid <=> Homomethionine + 2-Oxo acid (R08622, EC 2.6.1.-). Catalysed by branched-chain amino acid aminotransferase: VFPPC_00078, VFPPC_01593, VFPPC_03820, VFPPC_07495, VFPPC_09280.
* Links 2-Oxo-6-methylthiohexanoic acid and Dihomomethionine. 2-Oxo-6-methylthiohexanoic acid + L-Amino acid <=> Dihomomethionine + 2-Oxo acid (R08626, EC 2.6.1.-). Catalysed by branched-chain amino acid aminotransferase: VFPPC_00078, VFPPC_01593, VFPPC_03820, VFPPC_07495, VFPPC_09280.

Modules complete in this genome
* Valine/isoleucine biosynthesis, pyruvate => valine / 2-oxobutanoate => isoleucine (M00019)
* Ornithine biosynthesis, glutamate => ornithine (M00028)
* Citrate cycle, first carbon oxidation, oxaloacetate => 2-oxoglutarate (M00010)
* Citrate cycle, second carbon oxidation, 2-oxoglutarate => oxaloacetate (M00011)
* Lysine biosynthesis, 2-oxoglutarate => 2-oxoadipate (M00433)
* Leucine biosynthesis, 2-oxoisovalerate => 2-oxoisocaproate (M00432)
* Pyruvate oxidation, pyruvate => acetyl-CoA (M00307)
